Folate transport and metabolism - Roseateles sp. MS654
KEGG pathway roj04981
Organism: Roseateles sp. MS654 (Prokaryotes > Bacteria > Betaproteobacteria > Roseateles)
Genes are placed on KEGG's reference pathway by orthology. The organism may not use every step.
Only part of this genome's gene assignments is listed here.
Class: Organismal Systems > Digestive system

Genes:
- metH (ACO228_19030): 5-methyltetrahydrofolate--homocysteine methyltransferase [K00548; EC 2.1.1.13]
- glyA (ACO228_08700): glycine hydroxymethyltransferase [K00600; EC 2.1.2.1]
